UDP-N-acetyl-D-glucosamine biosynthesis I in an organism or community that the file does not name
Subsystem of P_copri_DSM18205 (cumbof/muODE), a genome-scale metabolic model of an organism or community that the file does not name. It holds 7 reactions and 5 genes.

reaction | equation | compartment | EC | gene rule | PMID
rxn00558_c0: D-glucose-6-phosphate aldose-ketose-isomerase | D-glucose-6-phosphate ⇌ D-fructose-6-phosphate | cytosol | 5.3.1.9 | NZ_GG662013_1_168 | -
rxn00555_c0: L-glutamine:D-fructose-6-phosphate isomerase (deaminating) | L-Glutamine + D-fructose-6-phosphate ⇌ L-Glutamate + D-Glucosamine phosphate | cytosol | 2.6.1.16 | NZ_GG662007_1_53 or NZ_GG662014_1_493 | -
rxn15064_c0: L-glutamine:D-fructose-6-phosphate isomerase (deaminating) | L-Glutamine + 6-O-phosphonato-beta-D-fructofuranose ⇌ L-Glutamate + D-Glucosamine phosphate | cytosol | 2.6.1.16 | NZ_GG662007_1_53 or NZ_GG662014_1_493 | -
rxn01485_c0: D-Glucosamine 1-phosphate 1,6-phosphomutase | D-Glucosamine1-phosphate ⇌ D-Glucosamine phosphate | cytosol | 5.4.2.10 | NZ_GG662006_1_59 or NZ_GG662007_1_54 | -
rxn02380_c0: beta-D-Glucose 6-phosphate ketol-isomerase | beta-D-Glucose 6-phosphate ⇌ D-fructose-6-phosphate | cytosol | 5.3.1.9 | NZ_GG662013_1_168 | -
rxn01977_c0: alpha-D-Glucose 6-phosphate ketol-isomerase | D-glucose-6-phosphate ⇌ beta-D-Glucose 6-phosphate | cytosol | 5.3.1.9 | NZ_GG662013_1_168 | -
rxn15364_c0: alpha-D-Glucose 6-phosphate ketol-isomerase | 6-O-phosphonato-alpha-D-glucopyranose ⇌ 6-O-phosphonato-beta-D-fructofuranose | cytosol | 5.3.1.9 | NZ_GG662013_1_168 | -

Genes: NZ_GG662007_1_53, NZ_GG662014_1_493, NZ_GG662013_1_168, NZ_GG662006_1_59, NZ_GG662007_1_54